One subsystem of Enterobacter-Hormaechei (paromita98/RECONSTRUCTION-OF-GENOME-SCALE-METABOLIC-MODEL), a genome-scale metabolic model of Enterobacter hormaechei: 7 reactions.

reaction | equation | compartment | EC | gene rule | PMID
4-nitrophenol,NADH:oxygen oxidoreductase (2-hydroxylating) | O2 + NADH + PNP => H2O + NAD + 4-Nitrocatechol | cytosol | 1.14.13.29 | - | -
1,2,4-trihydroxybenzene:NAD oxidoreductase | 2 H+ + NADH + Hydroxybenzoquinone => NAD + Hydroxyquinol | cytosol | 1.6.5.7 | - | -
Benzene-1,2,4-triol:oxygen 1,2-oxidoreductase (decyclizing) | O2 + Hydroxyquinol => 2 H+ + Maleylacetate | cytosol | 1.13.11.37 | - | -
3-oxoadipate:NAD+ oxidoreductase | H+ + NADH + Maleylacetate => NAD + 3-Oxoadipate | cytosol | 1.3.1.32 | - | -
3-oxoadipate:NADP+ oxidoreductase | H+ + NADPH + Maleylacetate => NADP + 3-Oxoadipate | cytosol | 1.3.1.32 | - | -
Benzene-1,2,4-triol:oxygen 1,2-oxidoreductase (decyclizing) | O2 + Hydroxyquinol => 2 H+ + 3-Hydroxy-cis,cis-muconate | cytosol | 1.13.11.37 | - | -
maleylacetate reductase | H+ + NADH + 5-Methylmaleylacetate => NAD + 2-Methyl-3-oxoadipate | cytosol | 1.3.1.32 | - | -

Subsystem: 4-nitrophenol degradation II